One subsystem of SRR9275506.asm1 (Gibbons-Lab/2021_microbiome_course_data), a genome-scale metabolic model of an organism or community that the file does not name: 13 reactions and 9 genes.
The model file names no subsystems; reactions are grouped by the subsystem or pathway that their identifiers have in BiGG, VMH, KEGG or MetaCyc, so a group may be only a fragment of its pathway.

reaction | equation | compartment | EC | gene rule | PMID
Acetylornithine deacetylase | N2-Acetyl-L-ornithine + H2O → Acetate + L Ornithine | cytosol | 3.5.1.14, 3.5.1.16 | k141_56_68 | -
Ornithine carbamoyltransferase | Carbamoyl phosphate + L Ornithine ⇌ L-Citrulline + H+ + Phosphate | cytosol | 2.1.3.3 | k141_28_199 | -
Ornithine transacetylase | N2-Acetyl-L-ornithine + L-Glutamate ⇌ N-Acetyl-L-glutamate + L Ornithine | cytosol | 2.3.1.35 | k141_28_202 | -
Dihydroxy acid dehydratase  2 3 dihydroxy 3 methylpentanoate | (R)-2,3-Dihydroxy-3-methylpentanoate → R 2 Oxo 3 methylpentanoate + H2O | cytosol | - | k141_57_11 | -
Isoleucine dehydrogenase | H2O + L-Isoleucine + NAD+ ⇌ R 2 Oxo 3 methylpentanoate + H+ + NADH + Ammonium | cytosol | 1.4.1.20, 1.4.1.9 | - | -
Imidazole glycerol 3 phosphate synthase | L-Glutamine + 5-[(5-phospho-1-deoxyribulos-1-ylamino)methylideneamino]-1-(5-phosphoribosyl)imidazole-4-carboxamide → 5-Amino-1-(5-Phospho-D-ribosyl)imidazole-4-carboxamide + D-erythro-1-(Imidazol-4-yl)glycerol 3-phosphate + L-Glutamate + H+ | cytosol | 2.4.2.-, 4.1.3.- | k141_33_25 or (k141_33_25 and k141_35_75) | -
Imidazoleglycerol phosphate dehydratase | D-erythro-1-(Imidazol-4-yl)glycerol 3-phosphate → H2O + 3-(Imidazol-4-yl)-2-oxopropyl phosphate | cytosol | 4.2.1.19 | k141_35_73 | -
L methionine R oxide reductase  trdrd | L methionine R oxide + Reduced thioredoxin → H2O + L-Methionine + Oxidized thioredoxin | cytosol | - | - | -
L methionine S oxide reductase  trdrd | L Methionine S oxide + Reduced thioredoxin → H2O + L-Methionine + Oxidized thioredoxin | cytosol | 1.8.4.13, 1.8.4.14 | - | -
Phosphoribosyl AMP cyclohydrolase | H2O + 1-(5-Phosphoribosyl)-AMP → 1-(5-Phosphoribosyl)-5-[(5-phosphoribosylamino)methylideneamino]imidazole-4-carboxamide | cytosol | 3.5.4.19 | k141_33_24 | -
Sulfinoalanine decarboxylase | L-Cysteate + H+ → CO2 + Taurine | cytosol | 4.1.1.15, 4.1.1.29 | - | -
O succinylhomoserine lyase  methanethiol | Methanethiol + O-Succinyl-L-homoserine → H+ + L-Methionine + Succinate | cytosol | 4.2.99.9 | k141_56_335 | -
Tryptophanase  L cysteine | L-Cysteine + H2O → Hydrogen sulfide + Ammonium + Pyruvate | cytosol | 4.4.1.1, 4.4.1.28, 4.4.1.8 | k141_56_335 | -

Genes: k141_56_68, k141_57_11, k141_33_25, k141_35_75, k141_35_73, k141_28_199, k141_28_202, k141_33_24, k141_56_335

Subsystem: Amino acids and related molecules